# Pentose and glucuronate interconversions - Pseudomonas putida NBRC 14164
KEGG pathway ppun00040
Organism: Pseudomonas putida NBRC 14164 (Prokaryotes > Bacteria > other Gammaproteobacteria > Pseudomonas)
Genes are placed on KEGG's reference pathway by orthology. The organism may not use every step.
Class: Metabolism > Carbohydrate metabolism

Reactions:
- UDP-glucose <=> UDP-glucuronate. UDP-glucose + H2O + 2 NAD+ <=> UDP-glucuronate + 2 NADH + 2 H+ (R00286, EC 1.1.1.22). Catalysed by UDPglucose 6-dehydrogenase: ugd (PP4_28830).
- D-Glucose 1-phosphate => UDP-glucose. UTP + D-Glucose 1-phosphate <=> Diphosphate + UDP-glucose (R00289, EC 2.7.7.9). Catalysed by UTP--glucose-1-phosphate uridylyltransferase: galU (PP4_18610).
- 2,5-Dioxopentanoate => 2-Oxoglutarate. 2,5-Dioxopentanoate + NADP+ + H2O <=> 2-Oxoglutarate + NADPH + H+ (R00264, EC 1.2.1.26). Catalysed by 2,5-dioxopentanoate dehydrogenase: PP4_11950, PP4_22250, PP4_32590.
- 2,5-Dioxopentanoate => 2-Oxoglutarate. 2,5-Dioxopentanoate + NAD+ + H2O <=> 2-Oxoglutarate + NADH + H+ (R11768, EC 1.2.1.-). Catalysed by alpha-ketoglutaric semialdehyde dehydrogenase: PP4_20470, PP4_31410.
- D-Ribulose 5-phosphate <=> D-Xylulose 5-phosphate (R01529, EC 5.1.3.1). Catalysed by ribulose-phosphate 3-epimerase: rpe (PP4_04480).
- D-Ribulose 1-phosphate <=> Glycerone phosphate + Glycolaldehyde (R12696, EC 4.1.2.17). Catalysed by L-fuculose-phosphate aldolase: PP4_37980.
